Microbial metabolism in diverse environments - Streptococcus suis 05ZYH33 (serotype 2)
KEGG pathway ssu01120
Organism: Streptococcus suis 05ZYH33 (serotype 2) (Prokaryotes > Bacteria > Bacilli > Streptococcus)
Genes are placed on KEGG's reference pathway by orthology. The organism may not use every step.
Class: Pathway map

## Pentose phosphate pathway (Pentose phosphate cycle) (module M00004, complete in this genome)
Step 1: beta-D-Glucose 6-phosphate <=> D-Glucono-1,5-lactone 6-phosphate. beta-D-Glucose 6-phosphate + NADP+ <=> D-Glucono-1,5-lactone 6-phosphate + NADPH + H+ (R02736, EC 1.1.1.363, 1.1.1.49). Catalysed by glucose-6-phosphate 1-dehydrogenase: SSU05_1184. Alternatively: beta-D-Glucose 6-phosphate + NAD+ <=> D-Glucono-1,5-lactone 6-phosphate + NADH + H+ (R10907, EC 1.1.1.363). Catalysed by glucose-6-phosphate 1-dehydrogenase: SSU05_1184.
Step 2: D-Glucono-1,5-lactone 6-phosphate <=> 6-Phospho-D-gluconate. D-Glucono-1,5-lactone 6-phosphate + H2O <=> 6-Phospho-D-gluconate (R02035, EC 3.1.1.31). Catalysed by 6-phosphogluconolactonase: SSU05_1497.
Step 3: 6-Phospho-D-gluconate <=> D-Ribulose 5-phosphate. 6-Phospho-D-gluconate + NADP+ <=> D-Ribulose 5-phosphate + CO2 + NADPH + H+ (R01528, EC 1.1.1.44). Catalysed by 6-phosphogluconate dehydrogenase: SSU05_1733, SSU05_1735. Alternatively: 6-Phospho-D-gluconate + NAD+ <=> D-Ribulose 5-phosphate + CO2 + NADH + H+ (R10221, EC 1.1.1.343). Catalysed by 6-phosphogluconate dehydrogenase: SSU05_1733, SSU05_1735.
Step 4: D-Ribulose 5-phosphate <=> D-Xylulose 5-phosphate (R01529, EC 5.1.3.1). Catalysed by ribulose-phosphate 3-epimerase: SSU05_1993.
Step 5: From the product of step 3: D-Ribulose 5-phosphate <=> D-Ribose 5-phosphate. D-Ribose 5-phosphate <=> D-Ribulose 5-phosphate (R01056, EC 5.3.1.6). Catalysed by ribose 5-phosphate isomerase A: SSU05_1449.
Step 6: D-Ribose 5-phosphate + D-Xylulose 5-phosphate <=> Sedoheptulose 7-phosphate + D-Glyceraldehyde 3-phosphate. Sedoheptulose 7-phosphate + D-Glyceraldehyde 3-phosphate <=> D-Ribose 5-phosphate + D-Xylulose 5-phosphate (R01641, EC 2.2.1.1). Catalysed by transketolase: SSU05_2054.
Step 7: Sedoheptulose 7-phosphate + D-Glyceraldehyde 3-phosphate <=> D-Erythrose 4-phosphate + D-Fructose 6-phosphate (R08575, EC 2.2.1.2). Catalysed by transaldolase: SSU05_0715.
Step 8: D-Erythrose 4-phosphate + D-Xylulose 5-phosphate <=> D-Fructose 6-phosphate + D-Glyceraldehyde 3-phosphate. D-Fructose 6-phosphate + D-Glyceraldehyde 3-phosphate <=> D-Erythrose 4-phosphate + D-Xylulose 5-phosphate (R01067, EC 2.2.1.1). Catalysed by transketolase: SSU05_2054.
Step 9: D-Fructose 6-phosphate <=> alpha-D-Glucose 6-phosphate. alpha-D-Glucose 6-phosphate <=> D-Fructose 6-phosphate (R13199, EC 5.3.1.9). Catalysed by glucose-6-phosphate isomerase: SSU05_2051.
Step 10: alpha-D-Glucose 6-phosphate <=> beta-D-Glucose 6-phosphate (R02739, EC 5.3.1.9). Catalysed by glucose-6-phosphate isomerase: SSU05_2051.

## Ascorbate degradation, ascorbate => D-xylulose-5P (module M00550, complete in this genome)
Step 1: Ascorbate <=> L-Ascorbate 6-phosphate. Protein N(pi)-phospho-L-histidine + Ascorbate <=> Protein histidine + L-Ascorbate 6-phosphate (R07671, EC 2.7.1.194). Catalysed by ascorbate PTS system EIIA or EIIAB component: SSU05_2061; ascorbate PTS system EIIB component: SSU05_0188, SSU05_2062; ascorbate PTS system EIIC component: SSU05_0189, SSU05_2063.
Step 2: L-Ascorbate 6-phosphate <=> 3-Dehydro-L-gulonate 6-phosphate. L-Ascorbate 6-phosphate + H2O <=> 3-Dehydro-L-gulonate 6-phosphate (R07677, EC 3.1.1.-). Catalysed by L-ascorbate 6-phosphate lactonase: SSU05_2055.
Step 3: 3-Dehydro-L-gulonate 6-phosphate <=> L-Xylulose 5-phosphate. 3-Dehydro-L-gulonate 6-phosphate + H+ <=> L-Xylulose 5-phosphate + CO2 (R07125, EC 4.1.1.85). Catalysed by 3-dehydro-L-gulonate-6-phosphate decarboxylase: SSU05_2060.
Step 4: L-Xylulose 5-phosphate <=> L-Ribulose 5-phosphate. L-Ribulose 5-phosphate <=> L-Xylulose 5-phosphate (R03244, EC 5.1.3.22). Catalysed by L-ribulose-5-phosphate 3-epimerase: SSU05_2059.
Step 5: L-Ribulose 5-phosphate <=> D-Xylulose 5-phosphate (R05850, EC 5.1.3.4). Catalysed by L-ribulose-5-phosphate 4-epimerase: SSU05_2058.

## Phosphate acetyltransferase-acetate kinase pathway, acetyl-CoA => acetate (module M00579, complete in this genome)
Step 1: Acetyl-CoA <=> Acetyl phosphate. Acetyl-CoA + Orthophosphate <=> CoA + Acetyl phosphate (R00230, EC 2.3.1.8). Catalysed by phosphate acetyltransferase: SSU05_1057.
Step 2: Acetyl phosphate <=> Acetate. ATP + Acetate <=> ADP + Acetyl phosphate (R00315, EC 2.7.2.1). Catalysed by acetate kinase: SSU05_0135.

## Reductive pentose phosphate cycle (Calvin cycle) (module M00165, partly present)
Step 1: CO2 + D-Ribulose 1,5-bisphosphate <=> 3-Phospho-D-glycerate. Reaction R00024. No gene is listed for this step.
Step 2: 3-Phospho-D-glycerate <=> 3-Phospho-D-glyceroyl phosphate. ATP + 3-Phospho-D-glycerate <=> ADP + 3-Phospho-D-glyceroyl phosphate (R01512, EC 2.7.2.3). Catalysed by phosphoglycerate kinase: SSU05_0157.
Step 3: 3-Phospho-D-glyceroyl phosphate <=> D-Glyceraldehyde 3-phosphate. D-Glyceraldehyde 3-phosphate + Orthophosphate + NAD+ <=> 3-Phospho-D-glyceroyl phosphate + NADH + H+ (R01061, EC 1.2.1.12). Catalysed by glyceraldehyde 3-phosphate dehydrogenase (phosphorylating): SSU05_0155.
Step 4: D-Glyceraldehyde 3-phosphate <=> Glycerone phosphate (R01015, EC 5.3.1.1). Catalysed by triosephosphate isomerase (TIM): SSU05_0531.
Step 5: D-Glyceraldehyde 3-phosphate + Glycerone phosphate <=> D-Fructose 1,6-bisphosphate. D-Fructose 1,6-bisphosphate <=> Glycerone phosphate + D-Glyceraldehyde 3-phosphate (R01068, EC 4.1.2.13). Catalysed by fructose-bisphosphate aldolase, class II: SSU05_0336.
Step 6: D-Fructose 1,6-bisphosphate <=> D-Fructose 6-phosphate. Reaction R00762. No gene is listed for this step.
Step 7: D-Fructose 6-phosphate + D-Glyceraldehyde 3-phosphate <=> D-Erythrose 4-phosphate + D-Xylulose 5-phosphate. Reaction R01067 (SSU05_2054), as in step 8 of module M00004.
Step 8: D-Erythrose 4-phosphate + Glycerone phosphate <=> Sedoheptulose 1,7-bisphosphate. Sedoheptulose 1,7-bisphosphate <=> Glycerone phosphate + D-Erythrose 4-phosphate (R01829, EC 4.1.2.13). Catalysed by fructose-bisphosphate aldolase, class II: SSU05_0336.
Step 9: From the product of step 7: D-Erythrose 4-phosphate + D-Fructose 6-phosphate <=> Sedoheptulose 7-phosphate + D-Glyceraldehyde 3-phosphate. Reaction R08575 (SSU05_0715), as in step 7 of module M00004.
Step 10: From the product of step 8: Sedoheptulose 1,7-bisphosphate <=> Sedoheptulose 7-phosphate. Reaction R01845. No gene is listed for this step.
Step 11: Sedoheptulose 7-phosphate + D-Glyceraldehyde 3-phosphate <=> D-Ribose 5-phosphate + D-Xylulose 5-phosphate. Reaction R01641 (SSU05_2054), as in step 6 of module M00004.
Step 12: D-Ribose 5-phosphate <=> D-Ribulose 5-phosphate. Reaction R01056 (SSU05_1449), as in step 5 of module M00004.
Step 13: From the product of step 11: D-Xylulose 5-phosphate <=> D-Ribulose 5-phosphate. Reaction R01529 (SSU05_1993), as in step 4 of module M00004.
Step 14: D-Ribulose 5-phosphate <=> D-Ribulose 1,5-bisphosphate. Reaction R01523. No gene is listed for this step.

## Semi-phosphorylative Entner-Doudoroff pathway, gluconate => glycerate-3P (module M00308, partly present)
Step 1: D-Gluconic acid <=> 2-Dehydro-3-deoxy-D-gluconate. Reaction R01538. No gene is listed for this step.
Step 2: 2-Dehydro-3-deoxy-D-gluconate <=> 2-Dehydro-3-deoxy-6-phospho-D-gluconate. ATP + 2-Dehydro-3-deoxy-D-gluconate <=> ADP + 2-Dehydro-3-deoxy-6-phospho-D-gluconate (R01541, EC 2.7.1.45). Catalysed by 2-dehydro-3-deoxygluconokinase: SSU05_1164, SSU05_1223.
Step 3: 2-Dehydro-3-deoxy-6-phospho-D-gluconate <=> D-Glyceraldehyde 3-phosphate + Pyruvate (R05605, EC 4.1.2.14). Catalysed by 2-dehydro-3-deoxyphosphogluconate aldolase / (4S)-4-hydroxy-2-oxoglutarate aldolase: SSU05_1160, SSU05_1222.
Step 4: D-Glyceraldehyde 3-phosphate <=> 3-Phospho-D-glyceroyl phosphate. Reaction R01061 (SSU05_0155), as in step 3 of module M00165.
Step 5: 3-Phospho-D-glyceroyl phosphate <=> 3-Phospho-D-glycerate. Reaction R01512 (SSU05_0157), as in step 2 of module M00165.

## Further reactions
  Acetyl-CoA <=> Malonyl-CoA. ATP + Acetyl-CoA + HCO3- <=> ADP + Orthophosphate + Malonyl-CoA (R00742, EC 6.4.1.2). Catalysed by acetyl-CoA carboxylase, biotin carboxylase subunit: SSU05_1799; acetyl-CoA carboxylase carboxyl transferase subunit alpha: SSU05_1796; acetyl-CoA carboxylase carboxyl transferase subunit beta: SSU05_1797; acetyl-CoA carboxylase biotin carboxyl carrier protein: SSU05_1801.
  Acetoacetyl-CoA <=> Acetyl-CoA. 2 Acetyl-CoA <=> CoA + Acetoacetyl-CoA (R00238, EC 2.3.1.9). Catalysed by acetyl-CoA C-acetyltransferase: SSU05_1640.
  2-Hydroxymuconate <=> gamma-Oxalocrotonate (R03966, EC 5.3.2.6). Catalysed by 4-oxalocrotonate tautomerase: SSU05_0842.
  Acetaldehyde <=> Acetyl-CoA. Acetaldehyde + CoA + NAD+ <=> Acetyl-CoA + NADH + H+ (R00228, EC 1.2.1.10). Catalysed by acetaldehyde dehydrogenase / alcohol dehydrogenase: SSU05_0280.
  2-Hydroxy-5-methyl-cis,cis-muconate <=> 2-Oxo-5-methyl-cis-muconate (R05389, EC 5.3.2.6). Catalysed by 4-oxalocrotonate tautomerase: SSU05_0842.
  Phosphoenolpyruvate <=> Oxaloacetate. Orthophosphate + Oxaloacetate <=> H2O + Phosphoenolpyruvate + CO2 (R00345, EC 4.1.1.31). Catalysed by phosphoenolpyruvate carboxylase: SSU05_0527.
  2-Oxoglutarate <=> Isocitrate. Isocitrate + NADP+ <=> 2-Oxoglutarate + CO2 + NADPH + H+ (R00267, EC 1.1.1.42). Catalysed by isocitrate dehydrogenase: SSU05_1202.
  Isocitrate <=> cis-Aconitate. Isocitrate <=> cis-Aconitate + H2O (R01900, EC 4.2.1.3). Catalysed by aconitate hydratase: SSU05_1205.
  cis-Aconitate <=> Citrate. Citrate <=> cis-Aconitate + H2O (R01325, EC 4.2.1.3). Catalysed by aconitate hydratase: SSU05_1205.
  Oxaloacetate + Acetyl-CoA <=> Citrate. Citrate + CoA <=> Acetyl-CoA + H2O + Oxaloacetate (R00351, EC 2.3.3.1, 2.3.3.5). Catalysed by citrate synthase: SSU05_1204.
  Isocitrate <=> Oxalosuccinate. Isocitrate + NADP+ <=> Oxalosuccinate + NADPH + H+ (R01899, EC 1.1.1.42). Catalysed by isocitrate dehydrogenase: SSU05_1202.
  Oxalosuccinate <=> 2-Oxoglutarate. Oxalosuccinate <=> 2-Oxoglutarate + CO2 (R00268, EC 1.1.1.42). Catalysed by isocitrate dehydrogenase: SSU05_1202.
  2-Oxoglutarate <=> L-Glutamate. L-Glutamate + NADP+ + H2O <=> 2-Oxoglutarate + Ammonia + NADPH + H+ (R00248, EC 1.4.1.4). Catalysed by glutamate dehydrogenase (NADP+): SSU05_0252.
  Glycine <=> L-Serine. 5,10-Methylenetetrahydrofolate + Glycine + H2O <=> Tetrahydrofolate + L-Serine (R00945, EC 2.1.2.1). Catalysed by glycine hydroxymethyltransferase: SSU05_0852.
  D-Glycerate <=> 2-Phospho-D-glycerate. D-Glycerate + ATP <=> 2-Phospho-D-glycerate + ADP (R08572, EC 2.7.1.165). Catalysed by glycerate 2-kinase: SSU05_1505.
  2-Phospho-D-glycerate <=> Phosphoenolpyruvate. 2-Phospho-D-glycerate <=> Phosphoenolpyruvate + H2O (R00658, EC 4.2.1.11). Catalysed by enolase 1/2/3: SSU05_1503.
  Formate + Tetrahydrofolate <=> 10-Formyltetrahydrofolate. Tetrahydrofolate + Formate + ATP <=> ADP + Orthophosphate + 10-Formyltetrahydrofolate (R00943, EC 6.3.4.3). Catalysed by formate--tetrahydrofolate ligase: SSU05_0690.
  10-Formyltetrahydrofolate <=> 5,10-Methenyltetrahydrofolate. 5,10-Methenyltetrahydrofolate + H2O <=> 10-Formyltetrahydrofolate + H+ (R01655, EC 3.5.4.9). Catalysed by methylenetetrahydrofolate dehydrogenase (NADP+) / methenyltetrahydrofolate cyclohydrolase: SSU05_0497.
  5,10-Methenyltetrahydrofolate <=> 5,10-Methylenetetrahydrofolate. 5,10-Methylenetetrahydrofolate + NADP+ <=> 5,10-Methenyltetrahydrofolate + NADPH (R01220, EC 1.5.1.5). Catalysed by methylenetetrahydrofolate dehydrogenase (NADP+) / methenyltetrahydrofolate cyclohydrolase: SSU05_0497.
  5,10-Methylenetetrahydrofolate <=> 5-Methyltetrahydrofolate. 5-Methyltetrahydrofolate + NAD+ <=> 5,10-Methylenetetrahydrofolate + NADH + H+ (R07168, EC 1.5.1.54). Catalysed by methylenetetrahydrofolate reductase (NADH): SSU05_1775.
  L-Aspartate <=> 4-Phospho-L-aspartate. ATP + L-Aspartate <=> ADP + 4-Phospho-L-aspartate (R00480, EC 2.7.2.4). Catalysed by aspartate kinase: SSU05_1811.
  4-Phospho-L-aspartate <=> L-Aspartate 4-semialdehyde. L-Aspartate 4-semialdehyde + Orthophosphate + NADP+ <=> 4-Phospho-L-aspartate + NADPH + H+ (R02291, EC 1.2.1.11). Catalysed by aspartate-semialdehyde dehydrogenase: SSU05_0718.
  D-Galacturonate <=> D-Tagaturonate (R01983, EC 5.3.1.12). Catalysed by glucuronate isomerase: SSU05_1159.
  D-Fructose 6-phosphate <=> D-Fructose 1,6-bisphosphate. ATP + D-Fructose 6-phosphate <=> ADP + D-Fructose 1,6-bisphosphate (R00756, EC 2.7.1.11). Catalysed by 6-phosphofructokinase 1: SSU05_0543.
  (Z)-But-2-ene-1,2,3-tricarboxylate <=> (2S,3R)-3-Hydroxybutane-1,2,3-tricarboxylate. (2S,3R)-3-Hydroxybutane-1,2,3-tricarboxylate <=> (Z)-But-2-ene-1,2,3-tricarboxylate + H2O (R04425, EC 4.2.1.99). Catalysed by aconitate hydratase A / 2-methylisocitrate dehydratase: SSU05_1205.
  Pyruvate <=> Phosphoenolpyruvate. ATP + Pyruvate <=> ADP + Phosphoenolpyruvate (R00200, EC 2.7.1.40). Catalysed by pyruvate kinase: SSU05_0544.
  Pyruvate <=> Acetyl-CoA. Pyruvate + CoA + NAD+ <=> Acetyl-CoA + CO2 + NADH + H+ (R00209, EC 1.2.1.104). Catalysed by pyruvate dehydrogenase E1 component subunit alpha: SSU05_1841; pyruvate dehydrogenase E1 component subunit beta: SSU05_1840; dihydrolipoyl dehydrogenase: SSU05_1838; pyruvate dehydrogenase E2 component (dihydrolipoyllysine-residue acetyltransferase): SSU05_1839.
  Pyruvate <=> Acetyl-CoA. Acetyl-CoA + Formate <=> CoA + Pyruvate (R00212, EC 2.3.1.54). Catalysed by formate C-acetyltransferase: SSU05_0200.
  2-Oxoglutarate <=> Succinyl-CoA. 2-Oxoglutarate + CoA + NAD+ <=> Succinyl-CoA + CO2 + NADH + H+ (R08549, EC 1.2.1.105). Catalysed by dihydrolipoyl dehydrogenase: SSU05_1838.
  3-Phospho-D-glycerate <=> 3-Phosphonooxypyruvate. 3-Phospho-D-glycerate + NAD+ <=> 3-Phosphonooxypyruvate + NADH + H+ (R01513, EC 1.1.1.95). Catalysed by D-3-phosphoglycerate dehydrogenase / 2-oxoglutarate reductase: SSU05_0667.
  D-Ribose 5-phosphate <=> 5-Phospho-alpha-D-ribose 1-diphosphate. ATP + D-Ribose 5-phosphate <=> AMP + 5-Phospho-alpha-D-ribose 1-diphosphate (R01049, EC 2.7.6.1). Catalysed by ribose-phosphate pyrophosphokinase: SSU05_0021, SSU05_1065.
  L-Serine <=> O-Acetyl-L-serine. L-Serine + Acetyl-CoA <=> O-Acetyl-L-serine + CoA (R00586, EC 2.3.1.30). Catalysed by serine O-acetyltransferase: SSU05_1926.
  Hydrogen sulfide + O-Acetyl-L-serine <=> Acetate + L-Cysteine. O-Acetyl-L-serine + Hydrogen sulfide <=> L-Cysteine + Acetate (R00897, EC 2.5.1.47). Catalysed by cysteine synthase: SSU05_0435.
  L-Serine <=> 5,10-Methylenetetrahydromethanopterin. L-Serine + 5,6,7,8-Tetrahydromethanopterin <=> 5,10-Methylenetetrahydromethanopterin + Glycine + H2O (R09099, EC 2.1.2.1). Catalysed by glycine hydroxymethyltransferase: SSU05_0852.
  2-Phospho-D-glycerate <=> 3-Phospho-D-glycerate (R01518, EC 5.4.2.11). Catalysed by 2,3-bisphosphoglycerate-dependent phosphoglycerate mutase: SSU05_1638.
  alpha-D-Glucose 6-phosphate <=> beta-D-Fructose 6-phosphate (R02740, EC 5.3.1.9). Catalysed by glucose-6-phosphate isomerase: SSU05_2051.
  L-Aspartate 4-semialdehyde <=> (2S,4S)-4-Hydroxy-2,3,4,5-tetrahydrodipicolinate. L-Aspartate 4-semialdehyde + Pyruvate <=> (2S,4S)-4-Hydroxy-2,3,4,5-tetrahydrodipicolinate + H2O (R10147, EC 4.3.3.7). Catalysed by 4-hydroxy-tetrahydrodipicolinate synthase: SSU05_0719.
  Ammonia <=> L-Glutamine. ATP + L-Glutamate + Ammonia <=> ADP + Orthophosphate + L-Glutamine (R00253, EC 6.3.1.2). Catalysed by glutamine synthetase: SSU05_0160.
  Acrylic acid <=> Acrylamide. Acrylic acid + Ammonia <=> Acrylamide + H2O (R05551, EC 3.5.1.4). Catalysed by amidase: SSU05_0304.
  3'-Phosphoadenylyl sulfate <=> Adenylyl sulfate. 3'-Phosphoadenylyl sulfate + H2O <=> Adenylyl sulfate + Orthophosphate (R00508, EC 3.1.3.7). Catalysed by bifunctional oligoribonuclease and PAP phosphatase NrnA: SSU05_1533.
  O-Succinyl-L-homoserine + Hydrogen sulfide <=> L-Homocysteine + Succinate (R01288, EC 2.5.1.48). Catalysed by cystathionine gamma-synthase: SSU05_1562.
  Carbamoyl phosphate <=> Ammonia + CO2. ATP + Ammonia + HCO3- <=> ADP + Carbamoyl phosphate + H2O (R00150, EC 2.7.2.2). Catalysed by carbamate kinase: SSU05_0627.
  D-Glucose 1-phosphate <=> UDP-glucose. UTP + D-Glucose 1-phosphate <=> Diphosphate + UDP-glucose (R00289, EC 2.7.7.9). Catalysed by UTP--glucose-1-phosphate uridylyltransferase: SSU05_2041.
  O-Phospho-L-serine <=> L-Serine. O-Phospho-L-serine + H2O <=> L-Serine + Orthophosphate (R00582, EC 3.1.3.3). Catalysed by phosphoserine phosphatase: SSU05_1508.
  Ethanol <=> Acetaldehyde. Ethanol + NAD+ <=> Acetaldehyde + NADH + H+ (R00754, EC 1.1.1.1). Catalysed by acetaldehyde dehydrogenase / alcohol dehydrogenase: SSU05_0280; alcohol dehydrogenase, propanol-preferring: SSU05_0279.
  D-Fructose 1-phosphate <=> Glycerone phosphate. D-Fructose 1-phosphate <=> Glycerone phosphate + D-Glyceraldehyde (R02568, EC 4.1.2.13). Catalysed by fructose-bisphosphate aldolase, class II: SSU05_0336.
  alpha-D-Glucose <=> beta-D-Glucose (R01602, EC 5.1.3.3). Catalysed by aldose 1-epimerase: SSU05_0454.
  beta-D-Glucose <=> beta-D-Glucose 6-phosphate. ATP + beta-D-Glucose <=> ADP + beta-D-Glucose 6-phosphate (R01600, EC 2.7.1.2). Catalysed by glucokinase: SSU05_0832.
  alpha-D-Glucose <=> alpha-D-Glucose 6-phosphate. ATP + alpha-D-Glucose <=> ADP + alpha-D-Glucose 6-phosphate (R01786, EC 2.7.1.2). Catalysed by glucokinase: SSU05_0832.
  D-Glucose 1-phosphate <=> alpha-D-Glucose 6-phosphate (R00959, EC 5.4.2.2). Catalysed by phosphoglucomutase: SSU05_0686.
  Butanal <=> Butanoyl-CoA. Butanal + CoA + NAD+ <=> Butanoyl-CoA + NADH + H+ (R01172, EC 1.2.1.10). Catalysed by acetaldehyde dehydrogenase / alcohol dehydrogenase: SSU05_0280.
  Benzoyl phosphate <=> Benzoate. Benzoyl phosphate + H2O <=> Benzoate + Orthophosphate (R01421, EC 3.6.1.7). Catalysed by acylphosphatase: SSU05_1714.
  D-Glucuronate <=> D-Fructuronate (R01482, EC 5.3.1.12). Catalysed by glucuronate isomerase: SSU05_1159.
  L-Homoserine <=> O-Phospho-L-homoserine. ATP + L-Homoserine <=> ADP + O-Phospho-L-homoserine (R01771, EC 2.7.1.39). Catalysed by homoserine kinase: SSU05_0803.
  O-Phospho-L-homoserine <=> L-Threonine. O-Phospho-L-homoserine + H2O <=> L-Threonine + Orthophosphate (R01466, EC 4.2.3.1). Catalysed by threonine synthase: SSU05_0281.
  L-Threonine <=> Glycine. L-Threonine <=> Glycine + Acetaldehyde (R00751, EC 4.1.2.48). Catalysed by threonine aldolase: SSU05_0774.
  L-Homoserine <=> L-Aspartate 4-semialdehyde. L-Homoserine + NAD+ <=> L-Aspartate 4-semialdehyde + NADH + H+ (R01773, EC 1.1.1.3). Catalysed by homoserine dehydrogenase: SSU05_0801.
  L-Homoserine <=> L-Aspartate 4-semialdehyde. L-Homoserine + NADP+ <=> L-Aspartate 4-semialdehyde + NADPH + H+ (R01775, EC 1.1.1.3). Catalysed by homoserine dehydrogenase: SSU05_0801.
  L-Homoserine <=> O-Succinyl-L-homoserine. Succinyl-CoA + L-Homoserine <=> CoA + O-Succinyl-L-homoserine (R01777, EC 2.3.1.46). Catalysed by homoserine O-succinyltransferase/O-acetyltransferase: SSU05_1306.
  (S)-Lactate <=> Pyruvate. (S)-Lactate + NAD+ <=> Pyruvate + NADH + H+ (R00703, EC 1.1.1.27). Catalysed by L-lactate dehydrogenase: SSU05_1076.
  N-Succinyl-LL-2,6-diaminoheptanedioate <=> LL-2,6-Diaminoheptanedioate. N-Succinyl-LL-2,6-diaminoheptanedioate + H2O <=> Succinate + LL-2,6-Diaminoheptanedioate (R02734, EC 3.5.1.18). Catalysed by succinyl-diaminopimelate desuccinylase: SSU05_0629, SSU05_1770.
  meso-2,6-Diaminoheptanedioate <=> L-Lysine. meso-2,6-Diaminoheptanedioate <=> L-Lysine + CO2 (R00451, EC 4.1.1.20). Catalysed by diaminopimelate decarboxylase: SSU05_1708.
  D-Fructose <=> D-Fructose 1-phosphate. Protein N(pi)-phospho-L-histidine + D-Fructose <=> Protein histidine + D-Fructose 1-phosphate (R03232, EC 2.7.1.202). Catalysed by fructose PTS system EIIBC or EIIC component: SSU05_0824, SSU05_0825.
  O-Phospho-L-serine <=> 3-Phosphonooxypyruvate. O-Phospho-L-serine + 2-Oxoglutarate <=> 3-Phosphonooxypyruvate + L-Glutamate (R04173, EC 2.6.1.52). Catalysed by phosphoserine aminotransferase: SSU05_0665.
  2,3,4,5-Tetrahydrodipicolinate <=> (2S,4S)-4-Hydroxy-2,3,4,5-tetrahydrodipicolinate. 2,3,4,5-Tetrahydrodipicolinate + NAD+ + H2O <=> (2S,4S)-4-Hydroxy-2,3,4,5-tetrahydrodipicolinate + NADH + H+ (R04198, EC 1.17.1.8). Catalysed by 4-hydroxy-tetrahydrodipicolinate reductase: SSU05_0828.
  2,3,4,5-Tetrahydrodipicolinate <=> (2S,4S)-4-Hydroxy-2,3,4,5-tetrahydrodipicolinate. 2,3,4,5-Tetrahydrodipicolinate + NADP+ + H2O <=> (2S,4S)-4-Hydroxy-2,3,4,5-tetrahydrodipicolinate + NADPH + H+ (R04199, EC 1.17.1.8). Catalysed by 4-hydroxy-tetrahydrodipicolinate reductase: SSU05_0828.
  2,3,4,5-Tetrahydrodipicolinate <=> N-Succinyl-2-L-amino-6-oxoheptanedioate. Succinyl-CoA + 2,3,4,5-Tetrahydrodipicolinate + H2O <=> CoA + N-Succinyl-2-L-amino-6-oxoheptanedioate (R04365, EC 2.3.1.117). Catalysed by 2,3,4,5-tetrahydropyridine-2,6-dicarboxylate N-succinyltransferase: SSU05_2047.
  trans-3-Chloro-2-propene-1-ol <=> trans-3-Chloroallyl aldehyde. trans-3-Chloro-2-propene-1-ol + NAD+ <=> trans-3-Chloroallyl aldehyde + NADH + H+ (R05233, EC 1.1.1.1). Catalysed by acetaldehyde dehydrogenase / alcohol dehydrogenase: SSU05_0280; alcohol dehydrogenase, propanol-preferring: SSU05_0279.
  cis-3-Chloro-2-propene-1-ol <=> cis-3-Chloroallyl aldehyde. cis-3-Chloro-2-propene-1-ol + NAD+ <=> cis-3-Chloroallyl aldehyde + NADH + H+ (R05234, EC 1.1.1.1). Catalysed by acetaldehyde dehydrogenase / alcohol dehydrogenase: SSU05_0280; alcohol dehydrogenase, propanol-preferring: SSU05_0279.
  D-Mannonate <=> 2-Dehydro-3-deoxy-D-gluconate. D-Mannonate <=> 2-Dehydro-3-deoxy-D-gluconate + H2O (R05606, EC 4.2.1.8). Catalysed by mannonate dehydratase: SSU05_1157.
  1-Hydroxymethylnaphthalene <=> 1-Naphthaldehyde. 1-Hydroxymethylnaphthalene + NAD+ <=> 1-Naphthaldehyde + NADH + H+ (R06917, EC 1.1.1.1). Catalysed by acetaldehyde dehydrogenase / alcohol dehydrogenase: SSU05_0280; alcohol dehydrogenase, propanol-preferring: SSU05_0279.
  (2-Naphthyl)methanol <=> 2-Naphthaldehyde. (2-Naphthyl)methanol + NAD+ <=> 2-Naphthaldehyde + NADH + H+ (R06927, EC 1.1.1.1). Catalysed by acetaldehyde dehydrogenase / alcohol dehydrogenase: SSU05_0280; alcohol dehydrogenase, propanol-preferring: SSU05_0279.
  2-Phenylacetamide <=> Phenylacetic acid. 2-Phenylacetamide + H2O <=> Phenylacetic acid + Ammonia (R02540, EC 3.5.1.4). Catalysed by amidase: SSU05_0304.
  Benzamide <=> Benzoate. Benzamide + H2O <=> Benzoate + Ammonia (R05590, EC 3.5.1.4). Catalysed by amidase: SSU05_0304.

## Modules complete in this genome
  Pentose phosphate pathway (Pentose phosphate cycle) (M00004)
  Pentose phosphate pathway, oxidative phase, glucose-6P => ribulose-5P (M00006)
  Pentose phosphate pathway, non-oxidative phase, fructose-6P => ribose-5P (M00007)
  Ascorbate degradation, ascorbate => D-xylulose-5P (M00550)
  Phosphate acetyltransferase-acetate kinase pathway, acetyl-CoA => acetate (M00579)
